Cell wall biosynthesis in Corynebacterium ureicelerivorans
Subsystem of Corynebacterium_ureicelerivorans (opencobra/cobratoolbox), a genome-scale metabolic model of Corynebacterium ureicelerivorans. It holds 41 reactions and 22 genes.

1. R07384
   CMP + 2 H+ + Plasmenylethanolamine <-> 1-Alkenyl-2-acylglycerol + CDP-ethanolamine(1-)  (cytosol)
   Genes: g.244935.CDS.1181

2. Ethanolamine ammonia-lyase, EC 4.3.1.7
   Ethanolamine -> acetaldehyde + Ammonium  (cytosol)
   Genes: g.244935.CDS.1267

3. glucosamine-1-phosphate N-acetyltransferase, EC 2.3.1.157, 2.3.1.4
   Acetyl-CoA + D-Glucosamine 1-phosphate -> N-Acetyl-D-glucosamine 1-phosphate + CoA + H+  (cytosol)
   Genes: g.244935.CDS.624 and g.244935.CDS.624

4. glutamine synthetase (uaaAgld), EC 6.3.1.2
   ATP + Ammonium + Undecaprenyl-diphospho-N-acetylmuramoyl-(N-acetylglucosamine)-L-alanyl-D-glutamyl-L-lysyl-D-alanyl-D-alanine -> ADP + H+ + phosphate + Undecaprenyl-diphospho-N-acetylmuramoyl-(N-acetylglucosamine)-L-alanyl-D-glutaminyl-L-lysyl-D-alanyl-D-alanine  (cytosol)
   Genes: g.244935.CDS.1960 or g.244935.CDS.1362

5. phosphoglucosamine mutase, EC 5.4.2.10
   D-Glucosamine 1-phosphate <-> D-Glucosamine 6-phosphate  (cytosol)
   Genes: g.244935.CDS.785

6. Polyglycerol-phosphate alpha-glucosyltransferase
   Prenol-45n teichoic acid + 45 UDPglucose <-> 45 H+ + Prenol-45n teichoic acid-glucose substituted + 45 UDP  (cytosol)
   Genes: g.244935.CDS.1734

7. DTDP-4-Dehydrorhamnose 3, 5-Epimerase, EC 5.1.3.13
   dTDP-4-dehydro-6-deoxy-alpha-D-glucose(2-) -> dTDP-4-dehydro-6-deoxy-L-mannose(2-)  (cytosol)
   Genes: g.244935.CDS.277

8. Myristoyl-lipoteichoic acid synthesis n=24 linked glucose substituted
   Myristoyllipoteichoic acid (n=24), linked, unsubstituted + 24 UDPglucose <-> 24 H+ + Myristoyllipoteichoic acid (n=24), linked, glucose substituted + 24 UDP  (cytosol)
   Genes: g.244935.CDS.1734

9. Palmitoyl-lipoteichoic acid synthesis n=24 linked glucose substituted
   Palmitoyllipoteichoic acid (n=24), linked, unsubstituted + 24 UDPglucose <-> 24 H+ + Palmitoyllipoteichoic acid (n=24), linked, glucose substituted + 24 UDP  (cytosol)
   Genes: g.244935.CDS.1734

10. Stearoyl-lipoteichoic acsd synthesis n=24 linked glucose substituted
   Stearoyllipoteichoic acid (n=24), linked, unsubstituted + 24 UDPglucose <-> 24 H+ + Stearoyllipoteichoic acid (n=24), linked, glucose substituted + 24 UDP  (cytosol)
   Genes: g.244935.CDS.1734

11. Anteisopentadecanoyl-lipoteichoic acid synthesis n=24 linked glucose substituted
   Anteisopentadecanoyllipoteichoic acid (n=24), linked, unsubstituted + 24 UDPglucose <-> Anteisopentadecanoyllipoteichoic acid (n=24), linked, glucose substituted + 24 H+ + 24 UDP  (cytosol)
   Genes: g.244935.CDS.1734

12. Anteisoheptadecanoyl-lipoteichoic acid synthesis n=24 linked glucose substituted
   Anteisoheptadecanoyllipoteichoic acid (n=24), linked, unsubstituted + 24 UDPglucose <-> Anteisoheptadecanoyllipoteichoic acid (n=24), linked, glucose substituted + 24 H+ + 24 UDP  (cytosol)
   Genes: g.244935.CDS.1734

13. Isotetradecanoyl-lipoteichoic acid synthesis n=24 linked glucose substituted
   Isotetradecanoyllipoteichoic acid (n=24), linked, unsubstituted + 24 UDPglucose <-> 24 H+ + Isotetradecanoyllipoteichoic acid (n=24), linked, glucose substituted + 24 UDP  (cytosol)
   Genes: g.244935.CDS.1734

14. Isopentadecanoyl-lipoteichoic acid synthesis n=24 linked glucose substituted
   Isopentadecanoyllipoteichoic acid (n=24), linked, unsubstituted + 24 UDPglucose <-> 24 H+ + Isopentadecanoyllipoteichoic acid (n=24), linked, glucose substituted + 24 UDP  (cytosol)
   Genes: g.244935.CDS.1734

15. Isohexadecanoyl-lipoteichoic acid synthesis n=24 linked glucose substituted
   Isohexadecanoyllipoteichoic acid (n=24), linked, unsubstituted + 24 UDPglucose <-> 24 H+ + Isohexadecanoyllipoteichoic acid (n=24), linked, glucose substituted + 24 UDP  (cytosol)
   Genes: g.244935.CDS.1734

16. Isoheptadecanoyl-lipoteichoic acid synthesis n=24 linked glucose substituted
   Isoheptadecanoyllipoteichoic acid (n=24), linked, unsubstituted + 24 UDPglucose <-> 24 H+ + Isoheptadecanoyllipoteichoic acid (n=24), linked, glucose substituted + 24 UDP  (cytosol)
   Genes: g.244935.CDS.1734

17. myristoyl-lipoteichoic acid synthesis (n=24), linked, N-acetylglucosamine substituted
   Myristoyllipoteichoic acid (n=24), linked, unsubstituted + 24 UDP-N-acetyl-alpha-D-glucosamine(2-) <-> 24 H+ + Myristoyllipoteichoic acid (n=24), linked, N-acetyl-D-glucosamine + 24 UDP  (cytosol)
   Genes: g.244935.CDS.661

18. palmitoyl-lipoteichoic acid synthesis (n=24), linked, N-acetylglucosamine substituted
   Palmitoyllipoteichoic acid (n=24), linked, unsubstituted + 24 UDP-N-acetyl-alpha-D-glucosamine(2-) <-> 24 H+ + Palmitoyllipoteichoic acid (n=24), linked, N-acetyl-D-glucosamine + 24 UDP  (cytosol)
   Genes: g.244935.CDS.661

19. stearoyl-lipoteichoic acid synthesis (n=24), linked, N-acetylglucosamine substituted
   Stearoyllipoteichoic acid (n=24), linked, unsubstituted + 24 UDP-N-acetyl-alpha-D-glucosamine(2-) <-> 24 H+ + Stearoyllipoteichoic acid (n=24), linked, N-acetyl-D-glucosamine + 24 UDP  (cytosol)
   Genes: g.244935.CDS.661

20. anteisopentadecanoyl-lipoteichoic acid synthesis (n=24), linked, N-acetylglucosamine substituted
   Anteisopentadecanoyllipoteichoic acid (n=24), linked, unsubstituted + 24 UDP-N-acetyl-alpha-D-glucosamine(2-) <-> Anteisopentadecanoyllipoteichoic acid (n=24), linked, N-acetyl-D-glucosamine + 24 H+ + 24 UDP  (cytosol)
   Genes: g.244935.CDS.661

21. anteisoheptadecanoyl-lipoteichoic acid synthesis (n=24), linked, N-acetylglucosamine substituted
   Anteisoheptadecanoyllipoteichoic acid (n=24), linked, unsubstituted + 24 UDP-N-acetyl-alpha-D-glucosamine(2-) <-> Anteisoheptadecanoyllipoteichoic acid (n=24), linked, N-acetyl-D-glucosamine + 24 H+ + 24 UDP  (cytosol)
   Genes: g.244935.CDS.661

22. isotetradecanoyl-lipoteichoic acid synthesis (n=24), linked, N-acetylglucosamine substituted
   Isotetradecanoyllipoteichoic acid (n=24), linked, unsubstituted + 24 UDP-N-acetyl-alpha-D-glucosamine(2-) <-> 24 H+ + Isotetradecanoyllipoteichoic acid (n=24), linked, N-acetyl-D-glucosamine + 24 UDP  (cytosol)
   Genes: g.244935.CDS.661

23. isopentadecanoyl-lipoteichoic acid synthesis (n=24), linked, N-acetylglucosamine substituted
   Isopentadecanoyllipoteichoic acid (n=24), linked, unsubstituted + 24 UDP-N-acetyl-alpha-D-glucosamine(2-) <-> 24 H+ + Isopentadecanoyllipoteichoic acid (n=24), linked, N-acetyl-D-glucosamine + 24 UDP  (cytosol)
   Genes: g.244935.CDS.661

24. isohexadecanoyl-lipoteichoic acid synthesis (n=24), linked, N-acetylglucosamine substituted
   Isohexadecanoyllipoteichoic acid (n=24), linked, unsubstituted + 24 UDP-N-acetyl-alpha-D-glucosamine(2-) <-> 24 H+ + Isohexadecanoyllipoteichoic acid (n=24), linked, N-acetyl-D-glucosamine + 24 UDP  (cytosol)
   Genes: g.244935.CDS.661

25. isoheptadecanoyl-lipoteichoic acid synthesis (n=24), linked, N-acetylglucosamine substituted
   Isoheptadecanoyllipoteichoic acid (n=24), linked, unsubstituted + 24 UDP-N-acetyl-alpha-D-glucosamine(2-) <-> 24 H+ + Isoheptadecanoyllipoteichoic acid (n=24), linked, N-acetyl-D-glucosamine + 24 UDP  (cytosol)
   Genes: g.244935.CDS.661

26. UDP-N-acetylenolpyruvoylglucosamine reductase, EC 1.3.1.98
   H+ + NADPH + UDP-N-acetyl-3-O-(1-carboxyvinyl)-D-glucosamine -> NADP+ + UDP-N-acetylmuramate  (cytosol)
   Genes: g.244935.CDS.572

27. UDP-N-acetylmuramoyl-L-alanine synthetase, EC 6.3.2.8
   L-alanine + ATP + UDP-N-acetylmuramate -> ADP + H+ + phosphate + UDP-N-acetylmuramoyl-L-alanine  (cytosol)
   Genes: g.244935.CDS.1546

28. UDP-N-acetylmuramoyl-L-alanyl-D-glutamate synthetase, EC 6.3.2.9
   ATP + D-Glutamate + UDP-N-acetylmuramoyl-L-alanine -> ADP + H+ + phosphate + UDP-N-acetylmuramoyl-L-alanyl-D-glutamate  (cytosol)
   Genes: g.244935.CDS.1729

29. UDP-N-acetylmuramoyl-L-alanyl-D-glutamyl-meso-2,6-diaminopimelate synthetase, EC 6.3.2.13
   meso-2,6-Diaminoheptanedioate + ATP + UDP-N-acetylmuramoyl-L-alanyl-D-glutamate -> ADP + H+ + phosphate + UDP-N-acetylmuramoyl-L-alanyl-D-gamma-glutamyl-meso-2,6-diaminopimelate  (cytosol)
   Genes: g.244935.CDS.1540

30. UDP-N-acetylmuramoyl-L-alanyl-D-glutamyl-meso-2,6-diaminopimeloyl-D-alanyl-D-alanine synthetase, EC 6.3.2.10
   D-Alanyl-D-alanine + ATP + UDP-N-acetylmuramoyl-L-alanyl-D-gamma-glutamyl-meso-2,6-diaminopimelate -> ADP + H+ + phosphate + UDP-N-acetylmuramoyl-L-alanyl-D-glutamyl-meso-2,6-diaminopimeloyl-D-alanyl-D-alanine  (cytosol)
   Genes: g.244935.CDS.1276

31. phospho-N-acetylmuramoyl-pentapeptide-transferase (meso-2,6-diaminopimelate), EC 2.7.8.13
   Undecaprenyl phosphate + UDP-N-acetylmuramoyl-L-alanyl-D-glutamyl-meso-2,6-diaminopimeloyl-D-alanyl-D-alanine -> Undecaprenyl-diphospho-N-acetylmuramoyl-L-alanyl-D-glutamyl-meso-2,6-diaminopimeloyl-D-alanyl-D-alanine + UMP  (cytosol)
   Genes: g.244935.CDS.1181

32. UDP-N-acetylglucosamine-N-acetylmuramyl-(pentapeptide)pyrophosphoryl-undecaprenol N-acetylglucosamine transferase, EC 2.4.1.227
   UDP-N-acetyl-alpha-D-glucosamine(2-) + Undecaprenyl-diphospho-N-acetylmuramoyl-L-alanyl-D-glutamyl-meso-2,6-diaminopimeloyl-D-alanyl-D-alanine -> H+ + Undecaprenyl-diphospho-N-acetylmuramoyl-(N-acetylglucosamine)-L-ala-D-glu-meso-2,6-diaminopimeloyl-D-ala-D-ala + UDP  (cytosol)
   Genes: g.244935.CDS.1417

33. glutamine synthetase (uaagmda), EC 6.3.1.2
   ATP + Ammonium + Undecaprenyl-diphospho-N-acetylmuramoyl-(N-acetylglucosamine)-L-ala-D-glu-meso-2,6-diaminopimeloyl-D-ala-D-ala -> ADP + H+ + phosphate + Undecaprenyl-diphospho-N-acetylmuramoyl-(N-acetylglucosamine)-L-alanyl-D-glutaminyl-meso-2,6-diaminopimeloyl-D-alanyl-D-alanine  (cytosol)
   Genes: g.244935.CDS.1960 or g.244935.CDS.1362

34. Peptidoglycan subunit synthesis
   Peptidoglycan polymer (n-1 subunits) + H+ + Undecaprenyl-diphospho-N-acetylmuramoyl-(N-acetylglucosamine)-L-ala-D-glu-meso-2,6-diaminopimeloyl-D-ala-D-ala -> Peptidoglycan polymer (n subunits) + CO2 + Undecaprenyl diphosphate  (cytosol)
   Genes: g.244935.CDS.967 or g.244935.CDS.2091 or g.244935.CDS.2185

35. undecaprenyl-diphosphatase
   H2O + Undecaprenyl diphosphate -> H+ + phosphate + Undecaprenyl phosphate  (cytosol)
   Genes: g.244935.CDS.1533

36. UDP-N-acetylglucosamine:undecaprenylphosphate N-acetylglucosamine -1-phosphate transferase
   UDP-N-acetyl-alpha-D-glucosamine(2-) + Undecaprenyl phosphate -> UMP + Undecaprenyl diphospho N-acetyl-glucosamine  (cytosol)
   Genes: g.244935.CDS.661

37. phospho-N-acetylmuramoyl-pentapeptide-transferase (gamma-glutamate), EC 2.7.8.13
   UDP-N-acetylmuramoyl-L-alanyl-gamma-D-glutamyl-L-lysyl-D-alanyl-D-alanine + Undecaprenyl phosphate -> Undecaprenyl-diphospho-N-acetylmuramoyl-L-alanyl-gamma-D-glutamyl-L-lysyl-D-alanyl-D-alanine + UMP  (cytosol)
   Genes: g.244935.CDS.1181

38. UDP-N-acetylglucosamine-N-acetylmuramyl-(pentapeptide)pyrophosphoryl-undecaprenol N-acetylglucosamine transferase, EC 2.4.1.227
   Undecaprenyl-diphospho-N-acetylmuramoyl-L-alanyl-gamma-D-glutamyl-L-lysyl-D-alanyl-D-alanine + UDP-N-acetyl-alpha-D-glucosamine(2-) -> H+ + Undecaprenyl-diphospho-N-acetylmuramoyl-(N-acetylglucosamine)-L-alanyl-gamma-D-glutamyl-L-lysyl-D-alanyl-D-alanine + UDP  (cytosol)
   Genes: g.244935.CDS.1417

39. glutamine synthetase (uaaGgla), EC 6.3.1.2, 6.3.5.-
   ATP + Ammonium + Undecaprenyl-diphospho-N-acetylmuramoyl-(N-acetylglucosamine)-L-alanyl-gamma-D-glutamyl-L-lysyl-D-alanyl-D-alanine -> ADP + H+ + phosphate + Undecaprenyl-diphospho-N-acetylmuramoyl-(N-acetylglucosamine)-L-alanyl-D-isoglutaminyl-L-lysyl-D-alanyl-D-alanine  (cytosol)
   Genes: g.244935.CDS.1362 or g.244935.CDS.1960

40. Undecaprenyl diphosphate synthase, EC 2.5.1, 2.5.1.31, 2.5.1.
   Farnesyl diphosphate + 8 Isopentenyl diphosphate -> 8 Diphosphate + Undecaprenyl diphosphate  (cytosol)
   Genes: g.244935.CDS.1564 or g.244935.CDS.963

41. URFGTT, EC 2.1.1.163, 2.1.1.201
   2-Octaprenyl-6-methoxy-1,4-benzoquinone + S-Adenosyl-L-methionine -> 2-Octaprenyl-3-methyl-6-methoxy-1,4-benzoquinone + S-Adenosyl-L-homocysteine + H+  (cytosol)
   Genes: g.244935.CDS.0

Genes: g.244935.CDS.661, g.244935.CDS.1181, g.244935.CDS.1267, g.244935.CDS.624, g.244935.CDS.1960, g.244935.CDS.1362, g.244935.CDS.967, g.244935.CDS.2091, g.244935.CDS.2185, g.244935.CDS.785, g.244935.CDS.1734, g.244935.CDS.277, g.244935.CDS.1540, g.244935.CDS.1417, g.244935.CDS.1729, g.244935.CDS.1546, g.244935.CDS.572, g.244935.CDS.1533, g.244935.CDS.1564, g.244935.CDS.963, g.244935.CDS.1276, g.244935.CDS.0